KBase model GCF_000294775.2: Vitamin B6 metabolism
Organism: Cytobacillus oceanisediminis 2691
7 reactions and 9 genes.
The model file names no subsystems; reactions are grouped by the subsystem or pathway that their identifiers have in BiGG, VMH, KEGG or MetaCyc, so a group may be only a fragment of its pathway.

reaction | equation | compartment | EC | gene rule | PMID
rxn01331_c0: D-erythrose 4-phosphate:NAD+ oxidoreductase | H2O + NAD + D-Erythrose4-phosphate => NADH + 2 H+ + 4-Phosphoerythronate | cytosol | 1.2.1.72 | A361_RS24220 | -
rxn00208_c0: Pyridoxamine-5'-phosphate:oxygen oxidoreductase (deaminating) | H2O + O2 + Pyridoxamine phosphate => NH3 + Pyridoxal phosphate + H2O2 | cytosol | 1.4.3.5 | A361_RS22485 | -
rxn03951_c0: NAD-dependent threonine 4-phosphate dehydrogenase | NAD + 4-(Phosphonooxy)-threonine <=> NADH + H+ + 2-Amino-3-oxo-4-phosphonooxybutyrate | cytosol | 1.1.1.262 | A361_RS14185 | -
rxn03446_c0: O-Phospho-4-hydroxy-L-threonine phospho-lyase (adding water) | H2O + 4-(Phosphonooxy)-threonine => Phosphate + 4-Hydroxy-L-threonine | cytosol | 4.2.3.1 | A361_RS27720 and A361_RS23745 and A361_RS08395 | -
rxn05144_c0: Pyridoxal 5-phosphate synthase | L-Glutamine + Glyceraldehyde3-phosphate + D-Ribulose5-phosphate => 3 H2O + Phosphate + Pyridoxal phosphate + L-Glutamate + H+ | cytosol | - | A361_RS00095 or A361_RS00090 | -
rxn03445_c0: O-Phospho-4-hydroxy-L-threonine:2-oxoglutarate aminotransferase | 2-Oxoglutarate + 4-(Phosphonooxy)-threonine <=> L-Glutamate + 2-Oxo-3-hydroxy-4-phosphobutanoate | cytosol | 2.6.1.52 | A361_RS06985 | -
rxn00209_c0: Pyridoxine 5-phosphate:oxygen oxidoreductase (deaminating) | O2 + Pyridoxine phosphate => Pyridoxal phosphate + H2O2 | cytosol | 1.4.3.5 | A361_RS22485 | -

Genes: A361_RS24220, A361_RS22485, A361_RS14185, A361_RS27720, A361_RS23745, A361_RS08395, A361_RS00095, A361_RS00090, A361_RS06985